De Novo Triacylglycerol Biosynthesis TG(i-20:0/i-15:0/21:0) (PW165848)

Organism: Bos taurus
Category: Metabolic
Propagated by homology from PW041360

Reactions among these elements
1. Dihydroxyacetone phosphate + NADH => Glycerol 3-phosphate + NAD; catalyst: Glycerol-3-phosphate dehydrogenase [NAD(+)], cytoplasmic (GPD1)
2. Isoeicosanoyl-CoA + Glycerol 3-phosphate => Coenzyme A + LysoPA(i-20:0/0:0); catalyst: Glycerol-3-phosphate acyltransferase (GNPAT)
3. LysoPA(i-20:0/0:0) + Isopentadecanoyl-CoA => Coenzyme A + PA(i-20:0/i-15:0); catalyst: 1-Acyl-sn-glycerol-3-phosphate acyltransferase (AGPAT1)
4. PA(i-20:0/i-15:0) + Water => DG(i-20:0/i-15:0/0:0) + Phosphate; catalyst: Phosphatidate phosphatase
5. DG(i-20:0/i-15:0/0:0) + Heneicosanoyl-CoA => TG(i-20:0/i-15:0/21:0) + Coenzyme A; catalyst: Diacylglycerol O-acyltransferase

Proteins
Glycerol-3-phosphate dehydrogenase [NAD(+)], cytoplasmic (GPD1, Q5EA88)

Metabolites
Coenzyme A; DG(i-20:0/i-15:0/0:0); Dihydroxyacetone phosphate; Glycerol 3-phosphate; Heneicosanoyl-CoA; Hydrogen Ion; Isoeicosanoyl-CoA; Isopentadecanoyl-CoA; LysoPA(i-20:0/0:0); NAD; NADH; PA(i-20:0/i-15:0); Phosphate; TG(i-20:0/i-15:0/21:0); Water

Description
A triglyceride (TG, triacylglycerol, TAG, or triacylglyceride) is an ester derived from glycerol and three fatty acids. Triglycerides are the main constituents of body fat in humans and other animals, as well as vegetable fat. They are also present in the blood to enable the bidirectional transference of adipose fat and blood glucose from the liver, and are a major component of human skin oils. (Wikipedia) De novo biosynthesis of triglycerides is also known as the phosphatidic acid pathway, and it is mainly associated with the liver and adipose tissue. All membrane-localized enzymes are coloured dark green in the image. First, dihydroxyacetone phosphate (or glycerone phosphate) from glycolysis is used by the cytosolic enzyme glycerol-3-phosphate dehydrogenase [NAD(+)] to synthesize sn-glycerol 3-phosphate. Second, the mitochondrial outer membrane enzyme glycerol-3-phosphate acyltransferase esterifies an acyl-group to the sn-1 position of sn-glycerol 3-phosphate to form 1-acyl-sn-glycerol 3-phosphate (lysophosphatidic acid or LPA). The next three steps are localized to the endoplasmic reticulum membrane. The enzyme 1-acyl-sn-glycerol-3-phosphate acyltransferase converts LPA into phosphatidic acid (1,2-diacyl-sn-glycerol 3-phosphate) by esterifying an acyl-group to the sn-2 position of the glycerol backbone. Next, magnesium-dependent phosphatidate phosphatase catalyzes the conversion of phosphatidic acid into diacylglycerol. Last, the enzyme diacylglycerol O-acyltransferase synthesizes triacylglycerol from diacylglycerol and a fatty acyl-CoA.